One subsystem of model_spneumoniaeR6 (BioSystemsUM/biomeneco), a genome-scale metabolic model of an organism or community that the file does not name: 15 reactions and 13 genes.

1. 2-Oxoglutarate+NH3+NADPH+H+=>L-Glutamate+NADP++H2O, EC 1.4.1.13, 1.4.1.3, 1.4.1.4
   2-Oxoglutarate + H+ + NH3 + NADPH => H2O + NADP+ + L-Glutamate  (inlasmic)
   Genes: gdhA

2. ATP+L-Glutamate+NH3=>ADP+Orthophosphate+L-Glutamine, EC 6.3.1.2
   NH3 + ATP + L-Glutamate => L-Glutamine + Orthophosphate + ADP  (inlasmic)
   Genes: glnA

3. L-Glutamate+NH3=>L-Glutamine+H2O, EC 1.4.1.13, 1.4.7.1, 3.5.1.2, 3.5.1.38, 6.3.5.4, 6.3.5.5
   NH3 + L-Glutamate => H2O + L-Glutamine  (inlasmic)
   Genes: spr0789 or carA or carB

4. ATP+NH3+CO2=>ADP+Carbamoylphosphate, EC 2.7.2.2
   NH3 + ATP + CO2 => ADP + Carbamoyl phosphate  (inlasmic)
   Genes: arcC

5. ATP+L-Citrulline+L-Aspartate=>AMP+Diphosphate+N-(L-Arginino)succinate, EC 6.3.4.5
   L-Citrulline + L-Aspartate + ATP => AMP + N-(L-Arginino)succinate + Diphosphate  (inlasmic)
   Genes: argG

6. N-(L-Arginino)succinate=>Fumarate+L-Arginine, EC 4.3.2.1
   N-(L-Arginino)succinate => L-Arginine + Fumarate  (inlasmic)
   Genes: argH

7. L-Arginine=>Agmatine+CO2, EC 4.1.1.19
   L-Arginine => Agmatine + CO2  (inlasmic)

8. Agmatine+H2O=>N-Carbamoylputrescine+NH3, EC 3.5.3.12
   H2O + Agmatine => N-Carbamoylputrescine + NH3  (inlasmic)
   Genes: spr0822

9. N-Carbamoylputrescine+H2O=>Putrescine+CO2+NH3, EC 3.5.1.53
   H2O + N-Carbamoylputrescine => NH3 + Putrescine + CO2  (inlasmic)

10. S-Adenosylmethioninamine+Putrescine=>5'-Methylthioadenosine+Spermidine+H+, EC 2.5.1.16
   S-Adenosylmethioninamine + Putrescine => H+ + 5'-Methylthioadenosine + Spermidine  (inlasmic)
   Genes: speE

11. S-Adenosylmethioninamine+Spermidine<=>5'-Methylthioadenosine+Spermine+H+, EC 2.5.1.16, 2.5.1.22
   S-Adenosylmethioninamine + Spermidine <=> H+ + 5'-Methylthioadenosine + Spermine  (inlasmic)
   Genes: speE or spr0407

12. L-Glutamyl5-phosphate+NADPH+H+=>L-Glutamate5-semialdehyde+Orthophosphate+NADP+, EC 1.2.1.41
   H+ + L-Glutamyl 5-phosphate + NADPH => L-Glutamate 5-semialdehyde + NADP+ + Orthophosphate  (inlasmic)
   Genes: proA

13. L-Glutamate5-semialdehyde<=>(S)-1-Pyrroline-5-carboxylate+H2O
   L-Glutamate 5-semialdehyde <=> H2O + (S)-1-Pyrroline-5-carboxylate  (inlasmic)

14. (S)-1-Pyrroline-5-carboxylate+NADPH+H+=>L-Proline+NADP+, EC 1.5.1.2
   H+ + (S)-1-Pyrroline-5-carboxylate + NADPH => L-Proline + NADP+  (inlasmic)
   Genes: proC

15. S-Adenosyl-L-methionine+H+=>S-Adenosylmethioninamine+CO2, EC 4.1.1.50
   H+ + S-Adenosyl-L-methionine => S-Adenosylmethioninamine + CO2  (inlasmic)

Subsystem: Arginine and proline metabolism